A KEGG organism pathway
Organism: Bacillus amyloliquefaciens LL3 (Prokaryotes > Bacteria > Bacilli > Bacillus)
Projected from a reference pathway through KEGG orthologs, so not all of it need apply to this organism.

[Reactions]
L-Tyrosine <=> 3-(4-Hydroxyphenyl)pyruvate. L-Tyrosine + 2-Oxoglutarate <=> 3-(4-Hydroxyphenyl)pyruvate + L-Glutamate (R00734, EC 2.6.1.1, 2.6.1.9). Catalysed by aspartate aminotransferase: aspB (LL3_02418); histidinol-phosphate aminotransferase: hisC (LL3_02447); aspartate aminotransferase: yhdR (LL3_01036).
Prephenate => 3-(4-Hydroxyphenyl)pyruvate. Prephenate + NAD+ <=> 3-(4-Hydroxyphenyl)pyruvate + CO2 + NADH + H+ (R01728, EC 1.3.1.12). Catalysed by prephenate dehydrogenase: tyrA (LL3_02446).

The pathway described above: Novobiocin biosynthesis - Bacillus amyloliquefaciens LL3
KEGG pathway bql00401
Class: Metabolism > Biosynthesis of other secondary metabolites
